One subsystem of bsubtilis (hollowjellyfish0405/GEM-Analysis-gapseq-AlphaGEM-Zebrafish), a genome-scale metabolic model of an organism or community that the file does not name: 7 reactions and 1 gene.

1. glycerol-3-phosphate dehydrogenase (menaquinone 7), EC 1.1.5.3
   Glycerol-3-phosphate + Menaquinone 7 -> Glycerone-phosphate + mql7  (cytosol)
   Genes: sp_P18158_P18158

2. sn-glycerol 3-phosphate:ubiquinone-8 oxidoreductase, EC 1.1.5.3
   Glycerol-3-phosphate + Ubiquinone-8 -> Glycerone-phosphate + Ubiquinol-8  (cytosol)
   Genes: sp_P18158_P18158

3. glycerol-3-phosphate dehydrogenase (menaquinone-8), EC 1.1.5.3
   Glycerol-3-phosphate + Menaquinone 8 -> Glycerone-phosphate + Menaquinol 8  (cytosol)
   Genes: sp_P18158_P18158

4. anaerobic glycerol-3-phosphate dehydrogenase, EC 1.1.5.3
   Glycerol-3-phosphate + 2-Demethylmenaquinone 8 -> Glycerone-phosphate + 2-Demethylmenaquinol 8  (cytosol)
   Genes: sp_P18158_P18158

5. glycerol-3-phosphate dehydrogenase (methylmenaquinone 7), EC 1.1.5.3
   Glycerol-3-phosphate + methylmenaquinone 7 -> Glycerone-phosphate + methymenaquinol 7  (cytosol)
   Genes: sp_P18158_P18158

6. sn-glycerol 3-phosphate:ubiquinone oxidoreductase, EC 1.1.5.3
   Glycerol-3-phosphate + Q -> Glycerone-phosphate + QH2  (cytosol)
   Genes: sp_P18158_P18158

7. sn-glycerol 3-phosphate:quinone oxidoreductase, EC 1.1.5.3
   Glycerol-3-phosphate + Chinone -> Glycerone-phosphate + Quinol  (cytosol)
   Genes: sp_P18158_P18158

Subsystem: glycerol-3-phosphate to cytochrome bo oxidase electron transfer